# Phospholipid Biosynthesis CL(10:0/16:0/10:0/16:0) (SMP0560400)

Organism: Campylobacter upsaliensis JV21
Category: Metabolite Pathway / Metabolic
Propagated by homology from SMP0001765

## Description
Phospholipids are membrane components in E. coli. The major phospholipids of E. coli are phosphatidylethanolamine, phosphatidylglycerol, and cardiolipin. All phospholipids contain sn-glycerol-3-phosphate esterified with fatty acids at the sn-1 and sn-2 positions. The reaction starts from a glycerone phosphate (dihydroxyacetone phosphate) produced in glycolysis. The glycerone phosphate is transformed into an sn-glycerol 3-phosphate (glycerol 3 phosphate) by NADPH-driven glycerol-3-phosphate dehydrogenase. sn-Glycerol 3-phosphate is transformed to a 1-acyl-sn-glycerol 3-phosphate (lysophosphatidic acid). This can be achieved by an sn-glycerol-3-phosphate acyltransferase that interacts either with a long-chain acyl-CoA or with an acyl-[acp]. The 1-acyl-sn-glycerol 3-phosphate is transformed into a 1,2-diacyl-sn-glycerol 3-phosphate (phosphatidic acid) through a 1-acylglycerol-3-phosphate O-acyltransferase. This compound is then converted into a CPD-diacylglycerol through a CTP phosphatidate cytididyltransferase. CPD-diacylglycerol can be transformed either into an L-1-phosphatidylserine or an L-1-phosphatidylglycerol-phosphate through a phosphatidylserine synthase or a phosphatidylglycerophosphate synthase, respectively. The L-1-phosphatidylserine transforms into L-1-phosphatidylethanolamine through a phosphatidylserine decarboxylase. On the other hand, L-1-phosphatidylglycerol-phosphate gets transformed into an L-1-phosphatidyl-glycerol through a phosphatidylglycerophosphatase. These 2 products combine to produce a cardiolipin and an ethanolamine. The L-1 phosphatidyl-glycerol can also interact with cardiolipin synthase resulting in a glycerol and a cardiolipin.